NAD phosphorylation and transhydrogenation in an organism or community that the file does not name
Subsystem of R_gnavus (DriesClose/Validation-PaRMMoSaHN), a genome-scale metabolic model of an organism or community that the file does not name. It holds 6 reactions and 1 gene.

- ATP + NAD => H+ + ADP + NADP in the cytosol. ATP:NAD+ 2'-phosphotransferase (EC 2.7.1.23), encoded by BPNJPA_06725.
- NAD + GTP => H+ + NADP + GDP in the cytosol. NAD kinase (GTP) (EC 2.7.1.23), encoded by BPNJPA_06725.
- NAD + dATP => H+ + NADP + dADP in the cytosol. NAD kinase (dATP) (EC 2.7.1.23), encoded by BPNJPA_06725.
- NAD + dGTP => H+ + NADP + dGDP in the cytosol. NAD kinase (dGTP) (EC 2.7.1.23), encoded by BPNJPA_06725.
- NAD + dCTP => H+ + NADP + dCDP in the cytosol. NAD kinase (dCTP) (EC 2.7.1.23), encoded by BPNJPA_06725.
- NAD + TTP => H+ + NADP + dTDP in the cytosol. NAD kinase (dTTP) (EC 2.7.1.23), encoded by BPNJPA_06725.